Starch and sucrose metabolism in an organism or community that the file does not name
Subsystem of draft (petemeng/metagenomics-best-practices), a genome-scale metabolic model of an organism or community that the file does not name. It holds 7 reactions and 5 genes.
The model file names no subsystems; reactions are grouped by the subsystem or pathway that their identifiers have in BiGG, VMH, KEGG or MetaCyc, so a group may be only a fragment of its pathway.

1. Glycogen synthase  ADPGlc   4 units
   4 ADPglucose → 4 ADP + Glycogen 4 units linear glucan + 4 H+  (cytosol)

2. 1 4 alpha glucan branching enzyme  glyg4n   bglyg4n
   Glycogen 4 units linear glucan → Branching glycogen 4 units  (cytosol)
   Genes: SGB_021__k141_33695_1

3. Glycogen debranching enzyme  bglyg4n   glyg4n
   Branching glycogen 4 units → Glycogen 4 units linear glucan  (cytosol)
   Genes: SGB_021__k141_56247_13

4. Isoamylase
   Branching glycogen 4 units + H2O → Maltotetraose  (cytosol)
   Genes: SGB_021__k141_56247_13

5. Alpha glucosidase, EC 3.2.1.20
   H2O + Maltose → 2 D-Glucose  (cytosol)
   Genes: SGB_021__k141_22248_2 or SGB_021__k141_42221_2

6. Maltose 6  phosphate glucosidase, EC 3.2.1.122
   H2O + Maltose 6'-phosphate ⇌ D-Glucose 6-phosphate + D-Glucose  (cytosol)

7. MNXR86162
   Maltose + Phosphate → H2O + Maltose 6'-phosphate  (cytosol)
   Genes: SGB_021__k141_935_6